One subsystem of 504.11 (emmamglass/PATHGENN), a genome-scale metabolic model of Kingella kingae: 12 reactions and 5 genes.
The model file names no subsystems; reactions are grouped by the subsystem or pathway that their identifiers have in BiGG, VMH, KEGG or MetaCyc, so a group may be only a fragment of its pathway.
Gene identifiers with a prefix, such as kki:KKKWG1_0685, appear to be sequence matches in KEGG and can belong to other species.

1. Valine Transaminase, EC 2.6.1.42, 2.6.1.6
   2-Oxoglutarate + L-Valine ⇌ 3-Methyl-2-oxobutanoate + L-Glutamate  (cytosol)
   Genes: kki:KKKWG1_0685

2. Isoleucine Transaminase, EC 2.6.1.42
   L-Isoleucine + 2-Oxoglutarate ⇌ 3MOP + L-Glutamate  (cytosol)
   Genes: kki:KKKWG1_0685

3. BRANCHED-CHAINAMINOTRANSFERLEU-RXN, EC 2.6.1.42, 2.6.1.6, 2.6.1.67
   L-Leucine + 2-Oxoglutarate ⇌ 4MOP + L-Glutamate  (cytosol)
   Genes: kki:KKKWG1_0685

4. 3-methyl-2-oxobutanoate dehydrogenase, 4-Methyl-2-oxopentanoate transforming, EC 1.2.4.4
   TPP + H+ + 4MOP ⇌ 3-Methyl-1-hydroxybutyl-TPP + CO2  (cytosol)
   Genes: phm:PSMK_10410

5. 3-methyl-2-oxobutanoate dehydrogenase, 3-Methyl-2-oxopentanoate transforming, EC 1.2.4.4
   TPP + H+ + 3MOP ⇌ 2-Methyl-1-hydroxybutyl-TPP + CO2  (cytosol)
   Genes: phm:PSMK_10410

6. 3-methyl-2-oxobutanoate dehydrogenase, EC 1.2.4.4
   TPP + H+ + 3-Methyl-2-oxobutanoate ⇌ CO2 + 2-Methyl-1-hydroxypropyl-TPP  (cytosol)
   Genes: phm:PSMK_10410

7. 3-methyl-2-oxobutanoate dehydrogenase, 2-Methyl-1-hydroxypropyl-ThPP transforming, EC 1.2.4.4
   2-Methyl-1-hydroxypropyl-TPP + Lipoamide ⇌ TPP + S-(2-Methylpropionyl)-dihydrolipoamide  (cytosol)
   Genes: phm:PSMK_10410

8. Methylmalonyl-Coa Epimerase, EC 5.1.99.1
   L-methylmalonyl-CoA ⇌ D-methylmalonyl-CoA  (cytosol)
   Genes: kki:KKKWG1_0668

9. (S)-3-Hydroxyisobutyryl-CoA hydro-lyase, EC 4.2.1.17
   Methacrylyl-CoA + H2O ⇌ (S)-3-Hydroxyisobutyryl-CoA  (cytosol)
   Genes: dex:HWD60_13890

10. Unsaturated Acyl-Coa Hydratase, EC 4.2.1.17
   2-methyl-3-hydroxy-butyryl-CoA ⇌ Tiglyl-CoA + H2O  (cytosol)
   Genes: dex:HWD60_13890

11. Isovaleryl-Coa Dehydrogenase, EC 1.3.8.4, 1.3.99.10, 1.3.99.3
   Isovaleryl-CoA + FAD ⇌ FADH2 + Dimethylacryloyl-CoA  (cytosol)
   Genes: rut:FIU92_11070

12. Enoyl-Coa Hydratase, 3-Hydroxyisovaleryl-Coa Forming, EC 4.2.1.17
   Dimethylacryloyl-CoA + H2O ⇌ 3-Hydroxyisovaleryl-CoA  (cytosol)
   Genes: dex:HWD60_13890

Genes: kki:KKKWG1_0685, kki:KKKWG1_0668, dex:HWD60_13890, phm:PSMK_10410, rut:FIU92_11070

Subsystem: Valine, leucine and isoleucine degradation